Thiamine metabolism in an organism or community that the file does not name
Subsystem of target_model_Cluster32_terpene_nrps (kaist-sbml/gem), a genome-scale metabolic model of an organism or community that the file does not name. It holds 4 reactions and 16 genes.

1. Thiamin-triphosphate phosphohydrolase (R00618)
   Phosphate + Thiamine diphosphate + H+ ⇌ thiamine(1+) triphosphate(4-) + H2O  (cytoplasm)
   Genes: SVEN_RS11735

2. ATP:4-methyl-5-(2-hydroxyethyl)-thiazole 2-phosphotransferase (R04448)
   4-Methyl-5-(2-phosphoethyl)-thiazole + H+ + ADP ⇌ 5-(2-hydroxyethyl)-4-methylthiazole + ATP  (cytoplasm)
   Genes: SVEN_RS21050

3. Thiamin:beta 2-methyl-4-aminopyrimidine-5-methenyltransferase (R02863)
   Heteropyrithiamine + 5-(2-hydroxyethyl)-4-methylthiazole ⇌ Thiamin + Pyridine  (cytoplasm)
   Genes: SVEN_RS32700 or SVEN_RS36410 or SVEN_RS33360 or SVEN_RS00350 or SVEN_RS29315 or SVEN_RS13485 or SVEN_RS32855 or SVEN_RS34255 or SVEN_RS12025 or SVEN_RS13375 or SVEN_RS12905 or SVEN_RS34160 or SVEN_RS20035

4. L-cysteine:[ThiI] sulfurtransferase (R07460)
   L-Cysteine + [Enzyme]-cysteine ⇌ L-Alanine + [Enzyme]-S-sulfanylcysteine  (cytoplasm)
   Genes: SVEN_RS07405

Genes: SVEN_RS32700, SVEN_RS36410, SVEN_RS33360, SVEN_RS00350, SVEN_RS29315, SVEN_RS13485, SVEN_RS32855, SVEN_RS34255, SVEN_RS12025, SVEN_RS13375, SVEN_RS12905, SVEN_RS34160, SVEN_RS20035, SVEN_RS11735, SVEN_RS21050, SVEN_RS07405